Skeletal Muscle ['T3(81400)'] (ACabbia/tissueModels-distance): genome-scale metabolic model of an organism or community that the file does not name
File SKM_AT_03.xml in the GitHub repository ACabbia/tissueModels-distance.

The model has 3396 reactions, 2539 metabolites and 1227 genes. Metabolites by compartment: cytoplasm 758, mitochondrion 578, peroxisome 333, extracellular space 319, endoplasmic reticulum 229, Golgi apparatus 150, lysosome 116, nucleus 55, mitochondrial intermembrane space 1.
The model file names no subsystems; reactions are grouped by the subsystem or pathway that their identifiers have in BiGG, VMH, KEGG or MetaCyc, so a group may be only a fragment of its pathway.

Subsystems (reactions, genes):
- Transport, extracellular: 631, 149
- Fatty acid oxidation: 433, 64
- Reactions with no subsystem: 243, 181
- Exchange and demand reactions: 156, 0
- Exchange/demand reaction: 131, 0
- Transport, Mitochondrial: 102, 27
- EICOSANOID METABOLISM: 96, 46
- Transport, Peroxisomal: 82, 9
- Carnitine shuttle: 80, 6
- Nucleotides: 64, 30
- Transport, Endoplasmic Reticular: 62, 7
- Keratan sulfate degradation: 60, 10
- Keratan sulfate biosynthesis: 59, 21
- Transport: 59, 24
- N-Glycan biosynthesis: 48, 18
- Nucleotide Salvage Pathway: 45, 72
- Inositol phosphate metabolism: 32, 55
- Valine, leucine, and isoleucine metabolism: 31, 36
- Bile acid synthesis: 29, 25
- Transport, Golgi Apparatus: 29, 6
- Transport, Lysosomal: 29, 23
- Blood Group Biosynthesis: 28, 9
- Fatty acid activation: 28, 8
- Drug metabolism: 28, 14
- Cholesterol metabolism: 26, 15
- Tyrosine metabolism: 24, 31
- Sphingolipid metabolism: 24, 27
- Glycolysis / Gluconeogenesis: 24, 50
- Glycerophospholipid metabolism: 24, 50
- Arachidonic acid metabolism: 24, 10
- Alternate Carbon Metabolism: 22, 44
- Bile Acid Biosynthesis: 22, 13
- Glycosylphosphatidylinositol (GPI)-anchor biosynthesis: 21, 18
- Cofactor and Prosthetic Group Biosynthesis: 21, 23
- Transport, Nuclear: 20, 0
- ANDROGEN AND ESTROGEN SYNTHESIS AND METABOLISM: 18, 5
- Fatty Acid Metabolism: 17, 9
- Cysteine Metabolism: 16, 12
- Aminosugar metabolism: 16, 19
- Citric Acid Cycle: 16, 24
- Starch and sucrose metabolism: 15, 21
- Xenobiotics metabolism: 15, 2
- Ubiquinone Biosynthesis: 14, 4
- Tryptophan metabolism: 14, 21
- Arginine and proline metabolism: 14, 11
- Pyruvate metabolism: 14, 36
- Folate Metabolism: 14, 17
- Fatty acid oxidation, peroxisome: 13, 7
- Fructose and mannose metabolism: 12, 17
- PHOSPHATIDYLINOSITOL PHOSPHATE METABOLISM: 12, 12
- N-Glycan Degradation: 11, 10
- Fatty acid elongation: 11, 7
- Fatty acid synthesis: 11, 10
- Purine and Pyrimidine Biosynthesis: 10, 12
- beta-Alanine metabolism: 9, 18
- Triacylglycerol Synthesis: 9, 24
- Alanine and Aspartate Metabolism: 9, 11
- Urea cycle/amino group metabolism: 9, 13
- Pentose phosphate pathway: 9, 10
- NAD Metabolism: 9, 9
- Pyrimidine catabolism: 8, 8
- Steroid Metabolism: 8, 10
- Oxidative Phosphorylation: 8, 100
- Propanoate metabolism: 7, 16
- Methionine and cysteine metabolism: 7, 13
- ROS Detoxification: 7, 4
- O-Glycan biosynthesis: 7, 20
- COA SYNTHESIS: 7, 9
- Purine catabolism: 7, 13
- Pyrimidine synthesis: 7, 6
- Lysine metabolism: 6, 6
- Pentose and glucuronate interconversions: 6, 4
- Steroid biosynthesis: 6, 7
- Cell Envelope Biosynthesis: 6, 12
- Glutathione metabolism: 6, 10
- Glutamate metabolism: 5, 7
- Purine metabolism: 5, 7
- Methylglyoxal Metabolism: 5, 6
- Heme Biosynthesis: 5, 3
- Hyaluronan metabolism: 5, 7
- Phenylalanine metabolism: 5, 11
- Nucleotide interconversion: 5, 8
- TETRAHYDROBIOPTERIN METABOLISM: 5, 5
- Glycine, serine and threonine metabolism: 4, 6
- Limonene and pinene degradation: 4, 5
- Pyrimidine metabolism: 4, 4
- Glyoxylate and dicarboxylate metabolism: 4, 9
- Histidine metabolism: 4, 12
- Vitamin B6 metabolism: 4, 1
- UREA CYCLE: 4, 2
- LINOLEATE METABOLISM: 4, 2
- Squalene and cholesterol synthesis: 4, 4
- Butanoate metabolism: 3, 9
- R Group Synthesis: 3, 0
- Tyrosine, Tryptophan, and Phenylalanine Metabolism: 3, 3
- Galactose metabolism: 3, 5
- CoA Catabolism: 3, 8
- VITAMIN A METABOLISM: 3, 4
- Heparan sulfate degradation: 3, 1
- Membrane Lipid Metabolism: 2, 3
- Aminosugars metabolism: 2, 2
- Heme Degradation: 2, 4
- Taurine and hypotaurine metabolism: 2, 2
- Ascorbate and aldarate metabolism: 2, 3
- Tetrahydrobiopterin: 2, 2
- Glycine and Serine Metabolism: 2, 1
- C5-Branched dibasic acid metabolism: 2, 3
- Anaplerotic Reactions: 2, 3
- Methionine Metabolism: 2, 4
- Vitamin D: 2, 0
- VITAMIN D METABOLISM: 2, 1
- Glycosphingolipid metabolism: 2, 0
- CYP Metabolism: 1, 3
- Murein Recycling: 1, 1
- Vitamin B2 metabolism: 1, 4
- Nucleotide Metabolism: 1, 2
- Polyprenyl Metabolism: 1, 0
- Methane metabolism: 1, 1
- Proline Metabolism: 1, 0
- Glyoxylate Metabolism: 1, 1
- Nitrogen metabolism: 1, 10
- Tyr, Phe, Trp Biosynthesis: 1, 1
- CoA Biosynthesis: 1, 1
- Redox Metabolism: 1, 2
- Alternate Carbon and Nitrogen source, Dipeptide Metabolism: 1, 1
- Porphyrin and chlorophyll metabolism: 1, 1
- Transport, Glycosomal: 1, 0
- D-Alanine metabolism: 1, 2